Amino sugar and nucleotide sugar metabolism in Lacticaseibacillus paracasei subsp. paracasei Lpp71
Subsystem of Lactobacillus paracasei subsp. paracasei Lpp71 (Tjmoutinho/Lactobacillus), a genome-scale metabolic model of Lacticaseibacillus paracasei subsp. paracasei Lpp71. It holds 12 reactions and 12 genes.
The model file names no subsystems; reactions are grouped by the subsystem or pathway that their identifiers have in BiGG, VMH, KEGG or MetaCyc, so a group may be only a fragment of its pathway.

1. N-Acetyl-D-glucosamine 1-phosphate 1,6-phosphomutase (rxn01505_c), EC 5.4.2.3
   N-Acetyl-D-glucosamine 6-phosphate <-> N-Acetyl-D-glucosamine1-phosphate  (cytosol)
   Genes: 1256207_._3_._peg_._505

2. UTP:N-acetyl-alpha-D-glucosamine-1-phosphate uridylyltransferase (rxn00293_c), EC 2.7.7.23
   UTP + N-Acetyl-D-glucosamine1-phosphate <-> PPi + UDP-N-acetylglucosamine  (cytosol)
   Genes: (1256207_._3_._peg_._1207 and 1256207_._3_._peg_._1207) or 1256207_._3_._peg_._2334

3. UDP-N-acetyl-D-glucosamine 4-epimerase (rxn00295_c), EC 5.1.3.2, 5.1.3.7
   UDP-N-acetylglucosamine <-> UDP-N-acetyl-D-galactosamine  (cytosol)
   Genes: 1256207_._3_._peg_._1422 or 1256207_._3_._peg_._751

4. Phosphoenolpyruvate:UDP-N-acetyl-D-glucosamine 1-carboxyvinyl-transferase (rxn00461_c), EC 2.5.1.7
   UDP-N-acetylglucosamine + Phosphoenolpyruvate <-> Phosphate + UDP-N-acetylglucosamine enolpyruvate  (cytosol)
   Genes: 1256207_._3_._peg_._1436

5. UDP-N-acetylmuramate:NADP+ oxidoreductase (rxn02285_c), EC 1.1.1.158, 1.3.1.98
   NADPH + H+ + UDP-N-acetylglucosamine enolpyruvate -> NADP + UDP-MurNAc  (cytosol)

6. UDP-N-acetyl-D-glucosamine 2-epimerase (rxn00297_c), EC 5.1.3.14
   UDP-N-acetylglucosamine -> UDP-N-acetyl-D-mannosamine  (cytosol)

7. N-Acetyl-D-glucosamine-6-phosphate amidohydrolase (rxn01484_c), EC 3.5.1.25
   H2O + N-Acetyl-D-glucosamine 6-phosphate <-> Acetate + D-Glucosamine phosphate  (cytosol)
   Genes: 1256207_._3_._peg_._1869

8. D-glucosamine-6-phosphate aminohydrolase (ketol isomerizing) (rxn00552_c), EC 3.5.99.6
   H2O + D-Glucosamine phosphate -> NH3 + D-fructose-6-phosphate  (cytosol)
   Genes: 1256207_._3_._peg_._399

9. D-Glucosamine 1-phosphate 1,6-phosphomutase (rxn01485_c), EC 5.4.2.10
   D-Glucosamine1-phosphate <-> D-Glucosamine phosphate  (cytosol)
   Genes: 1256207_._3_._peg_._1914 or 1256207_._3_._peg_._712

10. ATP:N-acyl-D-mannosamine 6-phosphotransferase (rxn01951_c), EC 2.7.1.60
   ATP + N-Acetyl-D-mannosamine <-> ADP + H+ + N-Acetylmannosamine 6-phosphate  (cytosol)
   Genes: 1256207_._3_._peg_._456

11. Acetyl-CoA:D-glucosamine-1-phosphate N-acetyltransferase (rxn03638_c), EC 2.3.1.157
   Acetyl-CoA + D-Glucosamine1-phosphate -> CoA + H+ + N-Acetyl-D-glucosamine1-phosphate  (cytosol)
   Genes: 1256207_._3_._peg_._1207 and 1256207_._3_._peg_._1207

12. ATP:D-galacturonate 1-phosphotransferase (rxn01455_c), EC 2.7.1.44
   ATP + D-Galacturonate <-> ADP + H+ + D-Galacturonate 1-phosphate  (cytosol)
   Genes: 1256207_._3_._peg_._1697

Genes: 1256207_._3_._peg_._1422, 1256207_._3_._peg_._751, 1256207_._3_._peg_._505, 1256207_._3_._peg_._1869, 1256207_._3_._peg_._456, 1256207_._3_._peg_._399, 1256207_._3_._peg_._1436, 1256207_._3_._peg_._1207, 1256207_._3_._peg_._1697, 1256207_._3_._peg_._1914, 1256207_._3_._peg_._712, 1256207_._3_._peg_._2334